Valine leucine and isoleucine biosynthesis in Synechocystis sp. PCC 6803
Subsystem of data_sd07_AG (SysBioInra/RBApy), a genome-scale metabolic model of Synechocystis sp. PCC 6803. It holds 16 reactions and 13 genes.

reaction | equation | compartment | EC | gene rule | PMID
HIBD_syn: 3-hydroxyisobutyrate dehydrogenase | NAD+ + 3-Hydroxy-2-methylpropanoate => H+ + NADH + (S)-Methylmalonate semialdehyde | cytosplasm | 1.1.1.31 | slr0229 | -
ILETRS: Isoleucyl-tRNA synthetase | ATP + L-Isoleucine + tRNA(Ile) => Diphosphate + AMP + L-Isoleucyl-tRNA(Ile) | cytosplasm | 6.1.1.5 | sll1362 | -
IPMD: 3-isopropylmalate dehydrogenase reversible | NAD+ + 3-Carboxy-2-hydroxy-4-methylpentanoate => H+ + NADH + 3-Carboxy-4-methyl-2-oxopentanoate | cytosplasm | 1.1.1.85 | slr1517 | -
IPPMIa: 3-isopropylmalate dehydratase | 3-Carboxy-2-hydroxy-4-methylpentanoate <=> H2O + 2-Isopropylmaleate | cytosplasm | 4.2.1.33 | sll1470 and sll1444 | -
IPPMIb: 2-isopropylmalate hydratase | H2O + 2-Isopropylmaleate <=> 3-Carboxy-3-hydroxy-4-methylpentanoate | cytosplasm | 4.2.1.33 | sll1470 and sll1444 | -
KARA1i: acetohydroxy acid isomeroreductase | H+ + NADPH + (S)-2-Acetolactate => NADP+ + (R)-2,3-Dihydroxy-3-methylbutanoate | cytosplasm | 1.1.1.86 | sll1363 | -
DHAD1: dihydroxy-acid dehydratase (2,3-dihydroxy-3-methylbutanoate) | (R)-2,3-Dihydroxy-3-methylbutanoate => H2O + 3-Methyl-2-oxobutanoate | cytosplasm | 4.2.1.9 | slr0452 | -
VALTA: valine transaminase | 2-Oxoglutarate + L-Valine <=> L-Glutamate + 3-Methyl-2-oxobutanoate | cytosplasm | 2.6.1.42 | slr0032 | -
ILETA: isoleucine transaminase | 2-Oxoglutarate + L-Isoleucine <=> L-Glutamate + (S)-3-Methyl-2-oxopentanoate | cytosplasm | 2.6.1.42 | slr0032 | -
LEUTA: leucine transaminase | 2-Oxoglutarate + L-Leucine <=> L-Glutamate + 4-Methyl-2-oxopentanoate | cytosplasm | 2.6.1.6 | slr0032 | -
LEUTAi: leucine transaminase (irreversible) | L-Glutamate + 4-Methyl-2-oxopentanoate => 2-Oxoglutarate + L-Leucine | cytosplasm | 2.6.1.42 | slr0032 | -
LEUTRS: Leucyl-tRNA synthetase | ATP + L-Leucine + tRNA(Leu) => Diphosphate + AMP + L-Leucyl-tRNA(Leu) | cytosplasm | 6.1.1.4 | sll1074 | -
VALTRS: Valyl-tRNA synthetase | ATP + L-Valine + tRNA(Val) => Diphosphate + AMP + L-Valyl-tRNA(Val) | cytosplasm | 6.1.1.9 | slr0557 | -
ACHBS: 2-aceto-2-hydroxybutanoate synthase | H+ + Pyruvate + 2-Oxobutanoate => CO2 + (S)-2-Aceto-2-hydroxybutanoate | cytosplasm | 2.2.1.6 | sll1981 and slr2088 and sll0065 | -
KARA2i: ketol-acid reductoisomerase (2-Aceto-2-hydroxybutanoate) | H+ + NADPH + (S)-2-Aceto-2-hydroxybutanoate => NADP+ + (R)-2,3-Dihydroxy-3-methylpentanoate | cytosplasm | 1.1.1.86 | sll1363 | -
DHAD2: Dihydroxy-acid dehydratase (2,3-dihydroxy-3-methylpentanoate) | (R)-2,3-Dihydroxy-3-methylpentanoate => H2O + (S)-3-Methyl-2-oxopentanoate | cytosplasm | 4.2.1.9 | slr0452 | -